Cardiolipin Biosynthesis CL(i-14:0/a-13:0/a-21:0/i-13:0)[rac] (PW421529)

Organism: Mus musculus
Category: Metabolic
Propagated by homology from PW364313

Summary
Cardiolipin (CL) is an important component of the inner mitochondrial membrane where it constitutes about 20% of the total lipid composition. It is essential for the optimal function of numerous enzymes that are involved in mitochondrial energy metabolism (Wikipedia). Cardiolipin biosynthesis occurs mainly in the mitochondria, but there also exists an alternative synthesis route for CDP-diacylglycerol that takes place in the endoplasmic reticulum. This second route may supplement this pathway. All membrane-localized enzymes are coloured dark green in the image. First, dihydroxyacetone phosphate (or glycerone phosphate) from glycolysis is used by the cytosolic enzyme glycerol-3-phosphate dehydrogenase [NAD(+)] to synthesize sn-glycerol 3-phosphate. Second, the mitochondrial outer membrane enzyme glycerol-3-phosphate acyltransferase esterifies an acyl-group to the sn-1 position of sn-glycerol 3-phosphate to form 1-acyl-sn-glycerol 3-phosphate (lysophosphatidic acid or LPA). Third, the enzyme 1-acyl-sn-glycerol-3-phosphate acyltransferase converts LPA into phosphatidic acid (PA or 1,2-diacyl-sn-glycerol 3-phosphate) by esterifying an acyl-group to the sn-2 position of the glycerol backbone. PA is then transferred to the inner mitochondrial membrane to continue cardiolipin synthesis. Fourth, magnesium-dependent phosphatidate cytidylyltransferase catalyzes the conversion of PA into CDP-diacylglycerol. Fifth, CDP-diacylglycerol--glycerol-3-phosphate 3-phosphatidyltransferase synthesizes phosphatidylglycerophosphate (PGP). Sixth, phosphatidylglycerophosphatase and protein-tyrosine phosphatase dephosphorylates PGP to form phosphatidylglycerol (PG). Last, cardiolipin synthase catalyzes the synthesis of cardiolipin by transferring a phosphatidyl group from a second CDP-diacylglycerol to PG. It requires a divalent metal cation cofactor.

Proteins
Glycerol-3-phosphate dehydrogenase [NAD(+)], cytoplasmic (Gpd1, P13707); Glycerol-3-phosphate dehydrogenase [NAD(+)], cytoplasmic (Gpd1, Q5DTS5); 1-Acyl-sn-glycerol-3-phosphate acyltransferase epsilon (Agpat5, Q9D1E8); 1-acyl-sn-glycerol-3-phosphate acyltransferase epsilon (Agpat5, Q8CGN6); Phosphatidate cytidylyltransferase 2 (Cds2, Q99L43); Phosphatidate cytidylyltransferase 2 (Cds2, Q6NSU1); CDP-diacylglycerol--glycerol-3-phosphate 3-phosphatidyltransferase, mitochondrial (Pgs1, Q8BHF7); CDP-diacylglycerol--glycerol-3-phosphate 3-phosphatidyltransferase, mitochondrial (Pgs1, Q8R4R7); Phosphatidylglycerophosphatase and protein-tyrosine phosphatase 1 (Ptpmt1, Q66GT5); Phosphatidylglycerophosphatase and protein-tyrosine phosphatase 1 (Ptpmt1, Q9D622); Glycerol-3-phosphate acyltransferase; Cardiolipin synthase

Genes in the diagram
Gpam, Crls1

Metabolites
Anteisotridecanoyl-CoA; CDP-DG(a-21:0/i-13:0); CDP-DG(i-14:0/a-13:0); Coenzyme A; Cytidine monophosphate; Cytidine triphosphate; Dihydroxyacetone phosphate; Glycerol 3-phosphate; Hydrogen Ion; Isotetradecanoyl-CoA; LysoPA(i-14:0/0:0); NAD; NADH; PA(i-14:0/a-13:0); PG(16:0/16:0); PGP(i-14:0/a-13:0); Phosphate; Pyrophosphate; Water

Reactions among these elements
1. Dihydroxyacetone phosphate + NADH => Glycerol 3-phosphate + NAD; enzyme: Glycerol-3-phosphate dehydrogenase [NAD(+)], cytoplasmic (Gpd1)
2. Isotetradecanoyl-CoA + Glycerol 3-phosphate => Coenzyme A + LysoPA(i-14:0/0:0); enzyme: Glycerol-3-phosphate acyltransferase
3. LysoPA(i-14:0/0:0) + Anteisotridecanoyl-CoA => PA(i-14:0/a-13:0) + Coenzyme A; enzyme: 1-Acyl-sn-glycerol-3-phosphate acyltransferase epsilon
4. Cytidine triphosphate + PA(i-14:0/a-13:0) => Pyrophosphate + CDP-DG(i-14:0/a-13:0); enzyme: Phosphatidate cytidylyltransferase 2
5. CDP-DG(i-14:0/a-13:0) + Glycerol 3-phosphate => PGP(i-14:0/a-13:0) + Cytidine monophosphate; enzyme: CDP-diacylglycerol--glycerol-3-phosphate 3-phosphatidyltransferase, mitochondrial